# Vitamin B6 metabolism - Geobacillus sp. WCH70
KEGG pathway gwc00750
Organism: Geobacillus sp. WCH70 (Prokaryotes > Bacteria > Bacilli > Geobacillus)
Genes are placed on KEGG's reference pathway by orthology. The organism may not use every step.
Class: Metabolism > Metabolism of cofactors and vitamins

Reactions:
2-Oxo-3-hydroxy-4-phosphobutanoate <=> O-Phospho-4-hydroxy-L-threonine. O-Phospho-4-hydroxy-L-threonine + 2-Oxoglutarate <=> 2-Oxo-3-hydroxy-4-phosphobutanoate + L-Glutamate (R05085, EC 2.6.1.52). Catalysed by phosphoserine aminotransferase: GWCH70_0638.
D-Ribose 5-phosphate + D-Glyceraldehyde 3-phosphate + L-Glutamine => Pyridoxal phosphate. D-Ribose 5-phosphate + D-Glyceraldehyde 3-phosphate + L-Glutamine <=> Pyridoxal phosphate + L-Glutamate + 3 H2O + Orthophosphate (R10089, EC 4.3.3.6). Catalysed by pyridoxal 5'-phosphate synthase pdxS subunit: GWCH70_0011; pyridoxal 5'-phosphate synthase pdxT subunit: GWCH70_0012.
O-Phospho-4-hydroxy-L-threonine => 4-Hydroxy-L-threonine. O-Phospho-4-hydroxy-L-threonine + H2O <=> 4-Hydroxy-L-threonine + Orthophosphate (R05086, EC 4.2.3.1). Catalysed by threonine synthase: GWCH70_2895.
Pyridoxal => Pyridoxal phosphate. ATP + Pyridoxal <=> ADP + Pyridoxal phosphate (R00174, EC 2.7.1.35). Catalysed by pyridoxine kinase: GWCH70_3381.
Pyridoxine => Pyridoxine phosphate. ATP + Pyridoxine <=> ADP + Pyridoxine phosphate (R01909, EC 2.7.1.35). Catalysed by pyridoxine kinase: GWCH70_3381.
Pyridoxamine => Pyridoxamine phosphate. ATP + Pyridoxamine <=> ADP + Pyridoxamine phosphate (R02493, EC 2.7.1.35). Catalysed by pyridoxine kinase: GWCH70_3381.

Modules complete in this genome:
Pyridoxal phosphate biosynthesis, R5P + glyceraldehyde-3P + glutamine => pyridoxal-P (M00916)
